Glycolysis / Gluconeogenesis in Bacteroides ihuae
Subsystem of 1852362.3 (emmamglass/ProbioticsAndWomensHealth), a genome-scale metabolic model of Bacteroides ihuae. It holds 22 reactions and 39 genes.
The model file names no subsystems; reactions are grouped by the subsystem or pathway that their identifiers have in BiGG, VMH, KEGG or MetaCyc, so a group may be only a fragment of its pathway.
Identifiers like thv:ADU37_CDS00650 are KEGG genes, often of other species, which seem to stand in for this genome's matching genes.

1. Acetate--Coa Ligase (Adp-Forming) (rxn31758_c), EC 6.2.1.13
   Acetate + ATP + CoA ⇌ ADP + Phosphate + Acetyl-CoA  (cytosol)
   Genes: thv:ADU37_CDS00650

2. pyruvate synthase (rxn35453_c), EC 1.2.7.-, 1.2.7.1
   2 Oxidizedferredoxin + CoA + Pyruvate ⇌ 2 Reducedferredoxin + CO2 + Acetyl-CoA + H+  (cytosol)
   Genes: pdi:BDI_2807 or bcac:CGC64_10280 or bth:BT_1747 or bth:BT_2837 or thq:T2812B_05380 or bzg:C4H11_11165

3. Aldose 1-epimerase (rxn34185_c), EC 5.1.3.3
   D-Glucose ⇌ beta-D-Glucose  (cytosol)
   Genes: poc:NCTC13071_00871 or bcac:CGC64_10370 or bis:DXK01_019340 or pdn:HMPREF9137_1999 or bdh:GV66_18815

4. Glucokinase (rxn33404_c), EC 2.7.1.1, 2.7.1.2
   ATP + beta-D-Glucose ⇌ ADP + H+ + beta-D-Glucose 6-phosphate  (cytosol)
   Genes: ocn:CUC15_11235 or boa:Bovatus_02643

5. Glucose-6-Phosphate Isomerase (rxn34220_c), EC 5.1.3.15, 5.3.1.9
   D-glucose-6-phosphate ⇌ beta-D-Glucose 6-phosphate  (cytosol)
   Genes: bfg:BF638R_3626

6. Glucose-6-Phosphate Isomerase (rxn33486_c), EC 5.3.1.9
   beta-D-Glucose 6-phosphate ⇌ D-fructose-6-phosphate  (cytosol)
   Genes: bfg:BF638R_3626

7. Phosphoglucomutase (rxn33867_c), EC 5.4.2.2, 5.4.2.5
   Glucose-1-phosphate ⇌ D-glucose-6-phosphate  (cytosol)
   Genes: salx:SALLE_v1c03860 or bth:BT_1548

8. Acetyl-Coa Synthetase (rxn30338_c), EC 6.2.1.1
   ATP + CoA + Acetate → PPi + AMP + Acetyl-CoA + H+  (cytosol)
   Genes: bfr:BF0528 or rch:RUM_09930

9. 2-Phospho-D-glycerate 2,3-phosphomutase (rxn35234_c), EC 5.4.2.1, 5.4.2.11, 5.4.2.12
   3-Phosphoglycerate ⇌ 2-Phospho-D-glycerate  (cytosol)
   Genes: bcae:A4V03_14605 or bfr:BF0292 or buy:D8S85_20985

10. 14-3-2-protein (rxn37953_c), EC 4.2.1.11
   2-Phospho-D-glycerate ⇌ H2O + Phosphoenolpyruvate  (cytosol)
   Genes: mut:GVT53_12405 or bfr:BF1188

11. ATP:oxaloacetate carboxy-lyase (transphosphorylating) (rxn35519_c), EC 4.1.1.49
   ATP + Oxaloacetate ⇌ ADP + CO2 + Phosphoenolpyruvate  (cytosol)
   Genes: bth:BT_2790

12. ATP:pyruvate 2-O-phosphotransferase (rxn35242_c), EC 2.7.1.40
   ADP + Phosphoenolpyruvate + H+ ⇌ ATP + Pyruvate  (cytosol)
   Genes: boa:Bovatus_02953

13. pyruvate dehydrogenase E1 component alpha subunit (rxn31361_c), EC 1.2.4.1, 2.2.1.6, 4.1.1.1
   Pyruvate + TPP + H+ → CO2 + 2-Hydroxyethyl-ThPP  (cytosol)
   Genes: bhl:Bache_3321 or bcel:BcellWH2_01550

14. Enzyme N6-(Dihydrolipoyl)Lysine:Nad+ Oxidoreductase; Dihydrolipoyl Dehydrogenase (rxn31329_c), EC 1.8.1.4
   NAD + Dihydrolipoamide-E ⇌ Enzyme N6-(lipoyl)lysine + NADH + H+  (cytosol)
   Genes: ene:ENT_10650 or dys:G7050_00555

15. 3-PGK (rxn38257_c), EC 2.7.2.3
   ATP + 3-Phosphoglycerate ⇌ ADP + 1,3-Bisphospho-D-glycerate  (cytosol)
   Genes: bth:BT_1672

16. 3-phosphoglyceraldehyde dehydrogenase (rxn38113_c), EC 1.2.1.12, 1.2.1.59
   NAD + Phosphate + Glyceraldehyde3-phosphate ⇌ 1,3-Bisphospho-D-glycerate + NADH + H+  (cytosol)
   Genes: dys:G7050_10840 or bhf:C3V43_05220

17. Alpha-D-Glucose-1-Phosphate Phosphohydrolase (rxn15095_c), EC 3.1.3.10
   H2O + Glucose-1-phosphate → Phosphate + ALPHA-D-GLUCOSE  (cytosol)
   Genes: bis:DXK01_007240

18. ATP:alpha-D-glucose 6-phosphotransferase (rxn38359_c), EC 2.7.1.1, 2.7.1.2
   ATP + ALPHA-D-GLUCOSE ⇌ ADP + H+ + 6-O-phosphonato-alpha-D-glucopyranose  (cytosol)
   Genes: ocn:CUC15_11235 or boa:Bovatus_02643

19. RXN-6182 (rxn38399_c), EC 5.3.1.9
   6-O-phosphonato-alpha-D-glucopyranose ⇌ 6-O-phosphonato-beta-D-fructofuranose  (cytosol)
   Genes: bfg:BF638R_3626

20. 6-phosphofructokinase (rxn38004_c), EC 2.7.1.11
   ATP + 6-O-phosphonato-beta-D-fructofuranose ⇌ ADP + H+ + 1,6-di-O-phosphonato-beta-D-fructofuranose  (cytosol)
   Genes: bth:BT_3356 or bhl:Bache_3312

21. 1,6-Diphosphofructose aldolase (rxn38097_c), EC 4.1.2.13
   1,6-di-O-phosphonato-beta-D-fructofuranose ⇌ Glycerone-phosphate + Glyceraldehyde3-phosphate  (cytosol)
   Genes: bhl:Bache_1679 or bdo:EL88_18555

22. Triosephosphate Isomerase (rxn33035_c), EC 5.3.1.1
   Glyceraldehyde3-phosphate ⇌ Glycerone-phosphate  (cytosol)
   Genes: peo:AS203_08950

Genes: thv:ADU37_CDS00650, bhl:Bache_1679, bdo:EL88_18555, poc:NCTC13071_00871, bcac:CGC64_10370, bis:DXK01_019340, pdn:HMPREF9137_1999, bdh:GV66_18815, pdi:BDI_2807, bcac:CGC64_10280, bth:BT_1747, bth:BT_2837, thq:T2812B_05380, bzg:C4H11_11165, mut:GVT53_12405, bfr:BF1188, salx:SALLE_v1c03860, bth:BT_1548, bfr:BF0528, rch:RUM_09930, bcae:A4V03_14605, bfr:BF0292, buy:D8S85_20985, bth:BT_3356, bhl:Bache_3312, bth:BT_2790, dys:G7050_10840, bhf:C3V43_05220, ene:ENT_10650, dys:G7050_00555, bhl:Bache_3321, bcel:BcellWH2_01550, bth:BT_1672, ocn:CUC15_11235, boa:Bovatus_02643, bfg:BF638R_3626, bis:DXK01_007240, peo:AS203_08950, boa:Bovatus_02953